Arthrobacter_sp__Leaf145_SEED_model (roschlec/phdproject): Tyrosine metabolism
Organism: Arthrobacter sp. Leaf145
12 reactions and 16 genes.
The model file names no subsystems; reactions are grouped by the subsystem or pathway that their identifiers have in BiGG, VMH, KEGG or MetaCyc, so a group may be only a fragment of its pathway.

1. rxn01203 (rxn01203_c0), EC 4.1.2.-
   2,4-Dihydroxyhept-2-enedioate -> Pyruvate + 4-Oxobutanoate  (cytosol_0)
   Genes: fig|1736274.4.peg.3894

2. 5-carboxymethyl-2-hydroxymuconic-semialdehyde:NAD+ oxidoreductase (rxn03055_c0), EC 1.1.1.312, 1.2.1.45, 1.2.1.60
   H2O + NAD + 5-Carboxymethyl-2-hydroxymuconic semialdehyde -> NADH + 2 H+ + 5-Carboxymethyl-2-hydroxymuconate  (cytosol_0)
   Genes: fig|1736274.4.peg.1618

3. 5 Carboxymethyl 2 hydroxymuconate delta2 delta4 2 oxo delta3 isomerase (rxn03040_c0), EC 5.3.3.10
   5-Carboxymethyl-2-hydroxymuconate <-> 5-Carboxy-2-oxohept-3-enedioate  (cytosol_0)
   Genes: fig|1736274.4.peg.1620

4. 5-Oxopent-3-ene-1,2,5-tricarboxylate carboxy-lyase (rxn03041_c0), EC 4.1.1.68
   H+ + 5-Carboxy-2-oxohept-3-enedioate -> CO2 + 2-Hydroxyhepta-2,4-dienedioate  (cytosol_0)
   Genes: fig|1736274.4.peg.2678 or fig|1736274.4.peg.1859

5. rxn02885 (rxn02885_c0), EC 5.3.2.M1, 5.3.3.-
   2-Hydroxyhepta-2,4-dienedioate -> 2-Oxohept-3-enedioate  (cytosol_0)
   Genes: fig|1736274.4.peg.1859 or fig|1736274.4.peg.2678

6. 3-Hydroxyphenylacetate,NADH:oxygen oxidoreductase (3-hydroxylating) (rxn02363_c0), EC 1.14.13.3, 1.14.14.9
   NADH + O2 + H+ + 3-Hydroxyphenylacetate -> H2O + NAD + Homoprotocatechuate  (cytosol_0)
   Genes: fig|1736274.4.peg.3708

7. L tyrosine carboxy lyase tyramine forming (rxn00529_c0), EC 4.1.1.25, 4.1.1.28
   H+ + L-Tyrosine -> CO2 + Tyramine  (cytosol_0)
   Genes: fig|1736274.4.peg.1372 or fig|1736274.4.peg.3569

8. Tyramine:oxygen oxidoreductase(deaminating)(flavin-containing) (rxn01715_c0), EC 1.4.3.21, 1.4.3.4, 1.4.3.6
   H2O + O2 + Tyramine -> NH3 + H2O2 + 4-Hydroxyphenylacetaldehyde  (cytosol_0)
   Genes: fig|1736274.4.peg.1224

9. rxn02883 (rxn02883_c0), EC 4.2.1.-
   2,4-Dihydroxyhept-2-enedioate -> H2O + 2-Oxohept-3-enedioate  (cytosol_0)
   Genes: fig|1736274.4.peg.1615

10. 4-hydroxyphenylacetate,NADH:oxygen oxidoreductase (3-hydroxylating) (rxn01945_c0), EC 1.14.13.3, 1.14.14.9
   NADH + O2 + H+ + 4-Hydroxyphenylacetate -> H2O + NAD + Homoprotocatechuate  (cytosol_0)
   Genes: fig|1736274.4.peg.3708

11. 3 4 Dihydroxy L phenylalanine carboxy lyase (rxn01499_c0), EC 4.1.1.25, 4.1.1.28
   H+ + L-Dopa <-> CO2 + Dopamine  (cytosol_0)
   Genes: fig|1736274.4.peg.3569

12. 3,4-Dihydroxyphenylethyleneglycol:NAD+ oxidoreductase (rxn03333_c0), EC 1.1.1.1
   NAD + 3,4-Dihydroxyphenylethyleneglycol <-> NADH + H+ + 3,4-Dihydroxymandelaldehyde  (cytosol_0)
   Genes: fig|1736274.4.peg.748 or fig|1736274.4.peg.3893 or fig|1736274.4.peg.3308 or fig|1736274.4.peg.1219 or fig|1736274.4.peg.284 or fig|1736274.4.peg.2784